# Two-component system - Helicobacter pylori Sat464
KEGG pathway hpt02020
Organism: Helicobacter pylori Sat464 (Prokaryotes > Bacteria > Campylobacterota > Helicobacter)
Genes are placed on KEGG's reference pathway by orthology. The organism may not use every step.
Class: Environmental Information Processing > Signal transduction

Two-component signal transduction systems enable bacteria to sense, respond, and adapt to changes in their environment or in their intracellular state. Each two-component system consists of a sensor protein-histidine kinase (HK) and a response regulator (RR). In the prototypical two-component pathway, the sensor HK phosphorylates its own conserved His residue in response to a signal(s) in the environment. Subsequently, the phosphoryl group of HK is transferred onto a specific Asp residue on the RR. The activated RR can then effect changes in cellular physiology, often by regulating gene expression. Two-component pathways thus often enable cells to sense and respond to stimuli by inducing changes in transcription.

Interactions and regulation (reference wiring, genes placed by orthology)
* Acetoacetate is linked to HPSAT_01220 [atoS] (relation type not given).
* The complex of HPSAT_05055 [cheA] + HPSAT_00375 [mcp]/HPSAT_00465 [mcp]/HPSAT_00485 [mcp] + HPSAT_05060 [cheW] activates HPSAT_01910 [cheY] and HPSAT_00095 [cheV]/HPSAT_03720 [cheV]/HPSAT_05050 [cheV] by phosphorylation.

Genes
* HPSAT_02150: protease DO [K04771; EC 3.4.21.107]
* HPSAT_06430: cation efflux system protein (czcA) [K07787]
* HPSAT_03785: flagellin A [K02406]
* HPSAT_00545: flagellin B [K02406]
* fliA (HPSAT_02080): flagellar biosynthesis sigma factor [K02405]
* HPSAT_02695: flagellar motor protein MotA [K02556]
* dnaA (HPSAT_07350): chromosomal replication initiation protein [K02313]
* HPSAT_06920: carbon storage regulator [K03563]
* HPSAT_04215: glutamine synthetase [K01915; EC 6.3.1.2]
* HPSAT_01220: histidine kinase sensor protein [K07710; EC 2.7.13.3]
* HPSAT_03340: short-chain fatty acids transporter [K02106]
* HPSAT_03355: acetyl-CoA acetyltransferase [K00626; EC 2.3.1.9]
* HPSAT_03240: RNA polymerase factor sigma-54 [K03092]
* HPSAT_03625: Ni/Fe-hydrogenase, b-type cytochrome subunit [K03620]
* HPSAT_00375: methyl-accepting chemotaxis transducer (tlpC) [K03406]
* HPSAT_00465: methyl-accepting chemotaxis protein (tlpA) [K03406]
* HPSAT_00485: methyl-accepting chemotaxis protein (tlpB) [K03406]
* HPSAT_05060: purine-binding chemotaxis protein (cheW) [K03408]
* HPSAT_05055: autophosphorylating histidine kinase [K03407; EC 2.7.13.3]
* HPSAT_01910: response regulator [K03413]
* HPSAT_00095: chemotaxis protein (cheV) [K03415]
* HPSAT_03720: chemotaxis protein [K03415]
* HPSAT_05050: CheA-MCP interaction modulator [K03415]
* HPSAT_07605: ubiquinol cytochrome c oxidoreductase, Rieske 2Fe-2S subunit (fbcF) [K00411; EC 7.1.1.8]
* HPSAT_07610: ubiquinol cytochrome c oxidoreductase,cytochrome b subunit [K00412]
* HPSAT_07615: ubiquinol cytochrome c oxidoreductase, cytochrome c1 [K00413]
* HPSAT_05910: cytochrome c-553 [K08738]
* HPSAT_00685: cbb3-type cytochrome c oxidase subunit I [K00404; EC 7.1.1.9]
* HPSAT_00690: cbb3-type cytochrome c oxidase subunit II [K00405]
* HPSAT_00695: cytochrome c oxidase subunit Q [K00407]
* HPSAT_00700: cytochrome c oxidase, cbb3-type, subunit III [K00406]
